Starch and sucrose metabolism in Eggerthella sp. YY7918
Subsystem of AGORA 1.03 Eggerthella sp. YY7918, a genome-scale metabolic model of Eggerthella sp. YY7918. It holds 3 reactions and 2 genes.

- CTP + D-Glucose 1-phosphate + H+ <-> CDPglucose + Diphosphate in the cytosol. Glucose-1-phosphate cytidylyltransferase (EC 2.7.7.33), encoded by 502558.6.peg.1572.
- D-Glucose 6-phosphate + UDPglucose -> H+ + alpha,alpha-Trehalose 6-phosphate + UDP in the cytosol. alpha,alpha-trehalose-phosphate synthase (UDP-forming) (EC 2.4.1.15), encoded by 502558.6.peg.1829.
- H2O + alpha,alpha-Trehalose 6-phosphate -> phosphate + Trehalose in the cytosol. trehalose-phosphatase (EC 3.1.3.12), encoded by 502558.6.peg.1829.